One subsystem of Model Exported from COBRA Toolbox (Rimmi-K/chkn26), a genome-scale metabolic model of an organism or community that the file does not name: 3 reactions and 4 genes.
The model file names no subsystems; reactions are grouped by the subsystem or pathway that their identifiers have in BiGG, VMH, KEGG or MetaCyc, so a group may be only a fragment of its pathway.

1. Glycolaldehyde dehydrogenase, mitochondrial, EC 1.2.1.3
   glycolaldehyde + Water + Nicotinamide adenine dinucleotide → glycolate + 2 proton + Nicotinamide adenine dinucleotide - reduced  (mitochondria)
   Genes: G_424405 [ALDH9A1] or G_426812 [ALDH7A1]
   Rhea 20001, 20002; KEGG R01333

2. Glycolate oxidase, peroxisome, EC 1.1.3.15
   glycolate + O2 → glyoxylate + Hydrogen peroxide  (endosome)
   Genes: G_418311 [HAO2] or G_416728 [HAO1]
   Rhea 25311, 25312; KEGG R00475

3. glyoxylate oxidase, peroxisomal, EC 1.1.3.15
   glyoxylate + Water + O2 → Hydrogen peroxide + proton + oxalate(2-)  (endosome)
   Genes: G_416728 [HAO1] or G_418311 [HAO2]
   Rhea 14837, 14838; KEGG R00466

Subsystem: Glyoxylate and dicarboxylate metabolism